KBase model GCF_002075285.2: Reactions with no subsystem (part 2 of 2)
Organism: Halomicronema hongdechloris C2206
212 reactions and 187 genes.

- NADH + H+ + 8-methyl-trans-dec-2-enoyl-ACP => NAD + 8-methyl-decanoyl-ACP in the cytosol. 8-methyl-trans-dec-2-enoyl-ACP:NAD+ oxidoreductase (A-specific) (EC 1.3.1.0), encoded by XM38_RS22625.
- Malonyl-acyl-carrierprotein- + 8-methyl-decanoyl-ACP => CO2 + ACP + 10-methyl-3-oxo-dodecanoyl-ACP in the cytosol. 8-methyl-decanoyl-ACP:malonyl-[acyl-carrier-protein] C-acyltransferase (decarboxylating) (EC 2.3.1.0), encoded by XM38_RS17915 and XM38_RS14960.
- NADPH + H+ + 10-methyl-3-oxo-dodecanoyl-ACP <=> NADP + 10-methyl-3-hydroxy-dodecanoyl-ACP in the cytosol. 10-methyl-3-oxo-dodecanoyl-ACP:NADP+ oxidoreductase (EC 1.1.1.0), encoded by XM38_RS05820 and XM38_RS10380 and XM38_RS13410.
- 10-methyl-3-hydroxy-dodecanoyl-ACP => H2O + 10-methyl-trans-dodec-2-enoyl-ACP in the cytosol. 10-methyl-3-hydroxy-dodecanoyl-ACP hydro-lyase (EC 4.2.1.0), no gene assigned.
- NADH + H+ + 10-methyl-trans-dodec-2-enoyl-ACP => NAD + 10-methyl-dodecanoyl-ACP in the cytosol. 10-methyl-trans-dodec-2-enoyl-ACP:NAD+ oxidoreductase (A-specific) (EC 1.3.1.0), encoded by XM38_RS22625.
- Malonyl-acyl-carrierprotein- + 10-methyl-dodecanoyl-ACP => CO2 + ACP + 12-methyl-3-oxo-tetra-decanoyl-ACP in the cytosol. 10-methyl-dodecanoyl-ACP:malonyl-[acyl-carrier-protein] C-acyltransferase (decarboxylating) (EC 2.3.1.0), encoded by XM38_RS17915 and XM38_RS14960.
- NADPH + H+ + 12-methyl-3-oxo-tetra-decanoyl-ACP <=> NADP + 12-methyl-3-hydroxy-tetra-decanoyl-ACP in the cytosol. 12-methyl-3-oxo-tetra-decanoyl-ACP:NADP+ oxidoreductase (EC 1.1.1.0), encoded by XM38_RS05820 and XM38_RS10380 and XM38_RS13410.
- 12-methyl-3-hydroxy-tetra-decanoyl-ACP => H2O + 12-methyl-trans-tetra-dec-2-enoyl-ACP in the cytosol. 12-methyl-3-hydroxy-tetra-decanoyl-ACP hydro-lyase (EC 4.2.1.0), no gene assigned.
- NADH + H+ + 12-methyl-trans-tetra-dec-2-enoyl-ACP => NAD + 12-methyl-tetra-decanoyl-ACP in the cytosol. 12-methyl-trans-tetra-dec-2-enoyl-ACP:NAD+ oxidoreductase (A-specific) (EC 1.3.1.0), encoded by XM38_RS22625.
- Malonyl-acyl-carrierprotein- + 12-methyl-tetra-decanoyl-ACP => CO2 + ACP + 14-methyl-3-oxo-hexa-decanoyl-ACP in the cytosol. 12-methyl-tetra-decanoyl-ACP:malonyl-[acyl-carrier-protein] C-acyltransferase (decarboxylating) (EC 2.3.1.0), encoded by XM38_RS17915 and XM38_RS14960.
- NADPH + H+ + 14-methyl-3-oxo-hexa-decanoyl-ACP <=> NADP + 14-methyl-3-hydroxy-hexa-decanoyl-ACP in the cytosol. 14-methyl-3-oxo-hexa-decanoyl-ACP:NADP+ oxidoreductase (EC 1.1.1.0), encoded by XM38_RS05820 and XM38_RS10380 and XM38_RS13410.
- 14-methyl-3-hydroxy-hexa-decanoyl-ACP => H2O + 14-methyl-trans-hexa-dec-2-enoyl-ACP in the cytosol. 14-methyl-3-hydroxy-hexa-decanoyl-ACP hydro-lyase (EC 4.2.1.0), no gene assigned.
- NADH + H+ + 14-methyl-trans-hexa-dec-2-enoyl-ACP => NAD + 14-methyl-hexa-decanoyl-ACP in the cytosol. 14-methyl-trans-hexa-dec-2-enoyl-ACP:NAD+ oxidoreductase (A-specific) (EC 1.3.1.0), encoded by XM38_RS22625.
- 24 UDP-N-acetylglucosamine + Anteisoheptadecanoyllipoteichoic acid (n=24), linked, unsubstituted <=> 24 UDP + Anteisoheptadecanoyllipoteichoic acid (n=24), linked, N-acetyl-D-glucosamine in the cytosol. anteisoheptadecanoyl-lipoteichoic acid synthesis (n=24), linked, N-acetylglucosamine substituted (EC 2.7.8.-), encoded by XM38_RS18490 and XM38_RS16730.
- H2O + Cyanate => Carbamate in the cytosol. carbamate hydro-lyase (EC 4.2.1.104), encoded by XM38_RS16450.
- => DNA replication in the cytosol. DNA replication, encoded by XM38_RS23030 and XM38_RS00150 and XM38_RS19460 and XM38_RS15530 and XM38_RS17720 and XM38_RS13645 and XM38_RS23285 and XM38_RS02540 and XM38_RS23290 and XM38_RS22935 and XM38_RS07920 and XM38_RS21695 and XM38_RS11170 and XM38_RS20245 and XM38_RS21710 and XM38_RS16795 and XM38_RS14030.
- Isopentenyldiphosphate + all-trans-Heptaprenyl diphosphate => PPi + H+ + Farnesylfarnesylgeraniol in the cytosol. rxn12008 (EC 2.5.1.-), encoded by XM38_RS15145.
- Isopentenyldiphosphate + Farnesylfarnesylgeraniol => PPi + H+ + Solanesyl diphosphate in the cytosol. (E)-octaprenyl-diphosphate:isopentenyl-diphosphate octaprenyltranstransferase (EC 2.5.1.-, 2.5.1.84, 2.5.1.85), encoded by XM38_RS15145.
- H2O + gly-asp-L <=> Glycine + L-Aspartate in the cytosol. aminopeptidase (EC 3.4.13.18), encoded by (XM38_RS17655 and XM38_RS23825) or XM38_RS01125 or XM38_RS19910 or XM38_RS15410 or XM38_RS19910.
- H2O + Gly-Phe <=> Glycine + L-Phenylalanine in the cytosol. Gly-Phe aminopeptidase (EC 3.4.11.2), encoded by (XM38_RS17655 and XM38_RS23825) or XM38_RS01125 or XM38_RS19910 or XM38_RS15410 or XM38_RS19910.
- H2O + L-alanylglycine <=> Glycine + L-Alanine in the cytosol. aminopeptidase (EC 3.4.13.18), encoded by (XM38_RS17655 and XM38_RS23825) or XM38_RS01125 or XM38_RS19910 or XM38_RS15410 or XM38_RS19910.
- H2O + Gly-Tyr <=> Glycine + L-Tyrosine in the cytosol. Gly-Try aminopeptidase (EC 3.4.11.2), encoded by (XM38_RS17655 and XM38_RS23825) or XM38_RS01125 or XM38_RS19910 or XM38_RS15410 or XM38_RS19910.
- H2O + Gly-Gln <=> Glycine + L-Glutamine in the cytosol. aminopeptidase (EC 3.4.13.18), encoded by (XM38_RS17655 and XM38_RS23825) or XM38_RS01125 or XM38_RS19910 or XM38_RS15410 or XM38_RS19910.
- H2O + Gly-Cys <=> Glycine + L-Cysteine in the cytosol. Gly-Cys aminopeptidase (EC 3.4.11.2), encoded by (XM38_RS17655 and XM38_RS23825) or XM38_RS01125 or XM38_RS19910 or XM38_RS15410 or XM38_RS19910.
- H2O + gly-glu-L <=> L-Glutamate + Glycine in the cytosol. methionyl aminopeptidase, encoded by (XM38_RS17655 and XM38_RS23825) or XM38_RS01125 or XM38_RS19910 or XM38_RS15410 or XM38_RS19910.
- H2O + ala-L-glu-L <=> L-Glutamate + L-Alanine in the cytosol. methionyl aminopeptidase, encoded by (XM38_RS17655 and XM38_RS23825) or XM38_RS01125 or XM38_RS19910 or XM38_RS15410 or XM38_RS19910.
- 2-Oxoglutarate + 4-Hydroxy-L-glutamate <=> L-Glutamate + 4-Hydroxy-2-oxoglutarate in the cytosol. 4-Hydroxy-L-glutamate:2-oxoglutarate aminotransferase (EC 2.6.1.23), encoded by XM38_RS22515 and XM38_RS07090 and XM38_RS16875 and XM38_RS20035 and XM38_RS18330 and XM38_RS16760.
- L-Glutamate + H+ + L-3-Cyanoalanine => H2O + CO2 + gamma-Glutamyl-3-aminopropiononitrile in the cytosol. gamma-glutamyltranspeptidase family protein (EC 2.3.2.2), encoded by XM38_RS16860 and XM38_RS21180.
- H2O + ala-L-Thr-L <=> L-Alanine + L-Threonine in the cytosol. methionyl aminopeptidase, encoded by (XM38_RS17655 and XM38_RS23825) or XM38_RS01125 or XM38_RS19910 or XM38_RS15410 or XM38_RS19910.
- H2O + Ala-Gln <=> L-Alanine + L-Glutamine in the cytosol. aminopeptidase (EC 3.4.13.18), encoded by (XM38_RS17655 and XM38_RS23825) or XM38_RS01125 or XM38_RS19910 or XM38_RS15410 or XM38_RS19910.
- H2O + ala-L-asp-L <=> L-Alanine + L-Aspartate in the cytosol. aminopeptidase (EC 3.4.13.18), encoded by (XM38_RS17655 and XM38_RS23825) or XM38_RS01125 or XM38_RS19910 or XM38_RS15410 or XM38_RS19910.
- H2O + Ala-His <=> L-Alanine + L-Histidine in the cytosol. aminopeptidase (EC 3.4.13.18), encoded by (XM38_RS17655 and XM38_RS23825) or XM38_RS01125 or XM38_RS19910 or XM38_RS15410 or XM38_RS19910.
- H2O + H+ + met-L-ala-L <=> L-Alanine + L-Methionine in the cytosol. methionyl aminopeptidase, encoded by (XM38_RS17655 and XM38_RS23825) or XM38_RS01125 or XM38_RS19910 or XM38_RS15410 or XM38_RS19910.
- H2O + Gly-Met <=> Glycine + L-Methionine in the cytosol. aminopeptidase (EC 3.4.13.18), encoded by (XM38_RS17655 and XM38_RS23825) or XM38_RS01125 or XM38_RS19910 or XM38_RS15410 or XM38_RS19910.
- H2O + Gly-Leu <=> Glycine + L-Leucine in the cytosol. Gly-Leu aminopeptidase (EC 3.4.11.2), encoded by (XM38_RS17655 and XM38_RS23825) or XM38_RS01125 or XM38_RS19910 or XM38_RS15410 or XM38_RS19910.
- H2O + gly-asn-L <=> Glycine + L-Asparagine in the cytosol. methionyl aminopeptidase, encoded by (XM38_RS17655 and XM38_RS23825) or XM38_RS01125 or XM38_RS19910 or XM38_RS15410 or XM38_RS19910.
- NAD + TTP <=> NADP + H+ + dTDP in the cytosol. NAD kinase (dTTP) (EC 2.7.1.23), encoded by XM38_RS04595 and XM38_RS23045.
- 24 UDP-N-acetylglucosamine + Palmitoyllipoteichoic acid (n=24), linked, unsubstituted <=> 24 UDP + Palmitoyllipoteichoic acid (n=24), linked, N-acetyl-D-glucosamine in the cytosol. palmitoyl-lipoteichoic acid synthesis (n=24), linked, N-acetylglucosamine substituted (EC 2.7.8.-), encoded by XM38_RS18490 and XM38_RS16730.
- H2O + gly-pro-L => Glycine + L-Proline in the cytosol. methionyl aminopeptidase, encoded by (XM38_RS17655 and XM38_RS23825) or XM38_RS01125 or XM38_RS19910 or XM38_RS15410 or XM38_RS19910.
- O2 + 2 2-Methylbutyryl-CoA => 2 H2O + 2 Tiglyl-CoA in the cytosol. (S)-2-methylbutanoyl-CoA:oxygen 2,3-oxidoreductase (EC 1.3.99.2), encoded by XM38_RS09850.
- ATP + CoA + fa4 => PPi + AMP + fa4coa in the cytosol. FACOAL150(anteiso) (EC 6.2.1.3), encoded by XM38_RS09470 and XM38_RS09530 and XM38_RS06835 and XM38_RS24070 and XM38_RS19595.
- 24 UDP-N-acetylglucosamine + Anteisopentadecanoyllipoteichoic acid (n=24), linked, unsubstituted <=> 24 UDP + Anteisopentadecanoyllipoteichoic acid (n=24), linked, N-acetyl-D-glucosamine in the cytosol. anteisopentadecanoyl-lipoteichoic acid synthesis (n=24), linked, N-acetylglucosamine substituted (EC 2.7.8.-), encoded by XM38_RS18490 and XM38_RS16730.
- ATP + H2CO3 + AIR => ADP + Phosphate + H+ + 5'-Phosphoribosyl-4-carboxy-5-aminoimidazole in the cytosol. NCAIR synthetase and NCAIR mutase, encoded by XM38_RS00655 and XM38_RS03475.
- NADH + H+ + 14-methyl-trans-pentadec-2-enoyl-ACP => NAD + 14-methyl-pentadecanoyl-ACP in the cytosol. 14-methyl-trans-pentadec-2-enoyl-ACP:NAD+ oxidoreductase (A-specific) (EC 1.3.1.0), encoded by XM38_RS22625.
- H2O + AIR <=> 0.5 O2 + Phosphate + H+ + Glycolaldehyde + Toxopyrimidine in the cytosol. 4-amino-5-hydroxymethyl-2-methylpyrimidine synthetase, encoded by XM38_RS24335.
- NH3 + H2O2 + Glycolaldehyde => H2O + O2 + Aminoethanol in the cytosol. Ethanolamine:oxygen oxidoreductase (deaminating) (EC 1.4.3.8), no gene assigned.
- Acetyl-CoA + Carboxybiotin-carboxyl-carrier protein => Malonyl-CoA + Holo-[carboxylase] in the cytosol. Acetyl-CoA:carbon-dioxide ligase (ADP-forming) (EC 6.4.1.2), encoded by XM38_RS24075 and XM38_RS04960.
- NADH + H+ + 10-methyl-trans-undec-2-enoyl-ACP => NAD + 10-methyl-undecanoyl-ACP in the cytosol. 10-methyl-trans-undec-2-enoyl-ACP:NAD+ oxidoreductase (A-specific) (EC 1.3.1.0), encoded by XM38_RS22625.
- Malonyl-acyl-carrierprotein- + 10-methyl-undecanoyl-ACP => CO2 + ACP + 12-methyl-3-oxo-tridecanoyl-ACP in the cytosol. 10-methyl-undecanoyl-ACP:malonyl-[acyl-carrier-protein] C-acyltransferase (decarboxylating) (EC 2.3.1.0), encoded by XM38_RS17915 and XM38_RS14960.
- NADPH + H+ + 12-methyl-3-oxo-tridecanoyl-ACP <=> NADP + 12-methyl-3-hydroxy-tridecanoyl-ACP in the cytosol. 12-methyl-3-oxo-tridecanoyl-ACP:NADP+ oxidoreductase (EC 1.1.1.0), encoded by XM38_RS05820 and XM38_RS10380 and XM38_RS13410.
- NADH + H+ + 6-methyl-trans-hept-2-enoyl-ACP => NAD + 6-methyl-heptanoyl-ACP in the cytosol. 6-methyl-trans-hept-2-enoyl-ACP:NAD+ oxidoreductase (A-specific) (EC 1.3.1.0), encoded by XM38_RS22625.
- Malonyl-acyl-carrierprotein- + 6-methyl-heptanoyl-ACP => CO2 + ACP + 8-methyl-3-oxo-nonanoyl-ACP in the cytosol. 6-methyl-heptanoyl-ACP:malonyl-[acyl-carrier-protein] C-acyltransferase (decarboxylating) (EC 2.3.1.0), encoded by XM38_RS17915 and XM38_RS14960.
- NADPH + H+ + 8-methyl-3-oxo-nonanoyl-ACP <=> NADP + 8-methyl-3-hydroxy-nonanoyl-ACP in the cytosol. 8-methyl-3-oxo-nonanoyl-ACP:NADP+ oxidoreductase (EC 1.1.1.0), encoded by XM38_RS05820 and XM38_RS10380 and XM38_RS13410.
- H+ + dATP + GMP <=> GDP + dADP in the cytosol. guanylate kinase (GMP:dATP), encoded by XM38_RS05505.
- => RNA transcription in the cytosol. RNA transcription, encoded by XM38_RS02815 and XM38_RS01845 and XM38_RS19365 and XM38_RS25355 and XM38_RS03735 and XM38_RS03045 and XM38_RS01015 and XM38_RS17695 and XM38_RS16665.
- 2 H2O + Arabinan => 3 L-Arabinose in the cytosol. alpha-N-arabinofuranosidase (EC 3.2.1.55), encoded by XM38_RS24540.
- O2 + 4 H+ + 4 Cytochrome c2+ <=> 2 H2O + 4 Cytochrome c3+ in the cytosol. Ferrocytochrome-c:oxygen oxidoreductase (EC 1.7.2.1, 1.9.3.1), encoded by XM38_RS23185 or XM38_RS23190 or XM38_RS23195.
- H2O + NAD + Aminoacetaldehyde => NADH + Glycine + 2 H+ in the cytosol. aldehyde dehydrogenase (aminoacetaldehyde, NAD), encoded by XM38_RS16510.
- H2O + Ala-Leu => L-Alanine + L-Leucine in the cytosol. aminopeptidase (EC 3.4.13.18), encoded by (XM38_RS17655 and XM38_RS23825) or XM38_RS01125 or XM38_RS19910 or XM38_RS15410 or XM38_RS19910.
- ATP + CoA + fa12 => PPi + AMP + fa12coa in the cytosol. FACOAL170(anteiso) (EC 6.2.1.3), encoded by XM38_RS09470 and XM38_RS09530 and XM38_RS06835 and XM38_RS24070 and XM38_RS19595.
- => Protein biosynthesis in the cytosol. Protein biosynthesis, encoded by XM38_RS25225 and XM38_RS07265 and XM38_RS25235 and XM38_RS25300 and XM38_RS25370 and XM38_RS22265 and XM38_RS25280 and XM38_RS00455 and XM38_RS25275 and XM38_RS04345 and XM38_RS11050 and XM38_RS25345 and XM38_RS24110 and XM38_RS25270 and XM38_RS15075 and XM38_RS17955 and XM38_RS25380 and XM38_RS15070 and XM38_RS23365 and XM38_RS25260 and XM38_RS17890 and XM38_RS14540 and XM38_RS25350 and XM38_RS15545 and XM38_RS22615 and XM38_RS25340 and XM38_RS13575 and XM38_RS03560 and XM38_RS08730 and XM38_RS25290 and XM38_RS06640 and XM38_RS20120 and XM38_RS20110 and XM38_RS14565 and XM38_RS09705 and XM38_RS05540 and XM38_RS22380 and XM38_RS11620 and XM38_RS00270 and XM38_RS24095 and XM38_RS14935 and XM38_RS12155 and XM38_RS08630 and XM38_RS25240 and XM38_RS23650 and XM38_RS07300 and XM38_RS25360 and XM38_RS23540 and XM38_RS08625 and XM38_RS09020 and XM38_RS21080 and XM38_RS25230 and XM38_RS25255 and XM38_RS25285 and XM38_RS07865 and XM38_RS06140 and XM38_RS10200 and XM38_RS07570 and XM38_RS24665 and XM38_RS13850 and XM38_RS25250 and XM38_RS25310 and XM38_RS20115 and XM38_RS17685 and XM38_RS25265 and XM38_RS15880 and XM38_RS00460 and XM38_RS25305 and XM38_RS10740 and XM38_RS04365 and XM38_RS00185 and XM38_RS09870 and XM38_RS25375 and XM38_RS01020 and XM38_RS25295 and XM38_RS04360 and XM38_RS20145 and XM38_RS25245 and XM38_RS10620.
- H2O + Adenosine 3-5-bisphosphate => Phosphate + AMP in the cytosol. Adenosine 3',5'-bisphosphate 3'-phosphohydrolase (EC 3.1.3.7), encoded by XM38_RS24330.
- ATP + D-Fructose <=> ADP + H+ + D-fructose-6-phosphate in the cytosol. ATP:D-fructose 6-phosphotransferase (EC 2.7.1.1, 2.7.1.4), encoded by XM38_RS15140.
- D-mannose-6-phosphate <=> D-fructose-6-phosphate in the cytosol. D-mannose-6-phosphate aldose-ketose-isomerase (EC 5.3.1.8), encoded by XM38_RS04375 and XM38_RS20880.
- D-glucose-6-phosphate <=> D-fructose-6-phosphate in the cytosol. D-glucose-6-phosphate aldose-ketose-isomerase (EC 5.3.1.9), encoded by XM38_RS05460.
- 45 UDPglucuronate + 45 UDP-N-acetyl-D-galactosamine <=> 45 UDP + 45 UMP + teichuronic acid (GlcA + GalNac, 45 repeating unit) in the cytosol. teichuronic acid (n=45), unlinked, GalNAc-GlcA repeated, encoded by XM38_RS00390.
- ALCTT <=> 2-Oxo-3-hydroxyisovalerate in the cytosol. 2-Acetolactate methylmutase (EC 5.4.99.3), encoded by XM38_RS21790.
- hexadecanoyl-acp + Malonyl-acyl-carrierprotein- => CO2 + ACP + 3-Oxooctodecanoyl-ACP in the cytosol. 3-Oxooctodecanoyl-ACP:malonyl-[acyl-carrier-protein] C-acyltransferase (decarboxylating) (EC 2.3.1.0), encoded by XM38_RS17915 and XM38_RS14960.
- NADPH + H+ + 3-Oxooctodecanoyl-ACP <=> NADP + 3-Hydroxyoctodecanoyl-ACP in the cytosol. 3-Hydroxyoctodecanoyl-ACP:NADP+ oxidoreductase (EC 1.1.1.0), encoded by XM38_RS05820 and XM38_RS10380 and XM38_RS13410.
- 24 UDP-N-acetylglucosamine + Isopentadecanoyllipoteichoic acid (n=24), linked, unsubstituted <=> 24 UDP + Isopentadecanoyllipoteichoic acid (n=24), linked, N-acetyl-D-glucosamine in the cytosol. isopentadecanoyl-lipoteichoic acid synthesis (n=24), linked, N-acetylglucosamine substituted (EC 2.7.8.-), encoded by XM38_RS18490 and XM38_RS16730.
- H2O + 5-Hydroxyisourate => CO2 + H+ + (R)-Allantoin in the cytosol. rxn04132, no gene assigned.
- 3 H2O + H2S + 3 Oxidizedferredoxin <=> 6 H+ + Sulfite + 3 Reducedferredoxin in the cytosol. sulphite reductase (EC 1.8.7.1), encoded by XM38_RS02770 and XM38_RS15940.
- 24 UDP-N-acetylglucosamine + Isoheptadecanoyllipoteichoic acid (n=24), linked, unsubstituted <=> 24 UDP + Isoheptadecanoyllipoteichoic acid (n=24), linked, N-acetyl-D-glucosamine in the cytosol. isoheptadecanoyl-lipoteichoic acid synthesis (n=24), linked, N-acetylglucosamine substituted (EC 2.7.8.-), encoded by XM38_RS18490 and XM38_RS16730.
- ATP + CoA + fa1 => PPi + AMP + fa1coa in the cytosol. FACOAL140(ISO) (EC 6.2.1.3), encoded by XM38_RS09470 and XM38_RS09530 and XM38_RS06835 and XM38_RS24070 and XM38_RS19595.
- H2O + alpha-Methyl-D-glucoside <=> D-Glucose + Methanol in the cytosol. beta-glucosidase (methyl-alpha-D-glucoside) (EC 3.2.1.21), encoded by XM38_RS00805.
- H2O + beta-Methylglucoside <=> D-Glucose + Methanol in the cytosol. beta-glucosidase (EC 3.2.1.21), encoded by XM38_RS00805.
- Quinol + 2 NO <=> H2O + Chinone + Nitrous oxide in the cytosol. Nitrous-oxide:(acceptor) oxidoreductase (NO-forming) (EC 1.7.99.7), encoded by XM38_RS16095.
- NADH + H+ + 4-methyl-trans-pent-2-enoyl-ACP => NAD + 4-methyl-pentanoyl-ACP in the cytosol. 4-methyl-trans-pent-2-enoyl-ACP:NAD+ oxidoreductase (A-specific) (EC 1.3.1.0), encoded by XM38_RS22625.
- Malonyl-acyl-carrierprotein- + 4-methyl-pentanoyl-ACP => CO2 + ACP + 6-methyl-3-oxo-heptanoyl-ACP in the cytosol. 4-methyl-pentanoyl-ACP:malonyl-[acyl-carrier-protein] C-acyltransferase (decarboxylating) (EC 2.3.1.0), encoded by XM38_RS17915 and XM38_RS14960.
- NADPH + H+ + 6-methyl-3-oxo-heptanoyl-ACP <=> NADP + 6-methyl-3-hydroxy-heptanoyl-ACP in the cytosol. 6-methyl-3-oxo-heptanoyl-ACP:NADP+ oxidoreductase (EC 1.1.1.0), encoded by XM38_RS05820 and XM38_RS10380 and XM38_RS13410.
- NADH + H+ + 12-methyl-trans-tridec-2-enoyl-ACP => NAD + 12-methyl-tridecanoyl-ACP in the cytosol. 12-methyl-trans-tridec-2-enoyl-ACP:NAD+ oxidoreductase (A-specific) (EC 1.3.1.0), encoded by XM38_RS22625.
- Malonyl-acyl-carrierprotein- + 12-methyl-tridecanoyl-ACP => CO2 + ACP + 14-methyl-3-oxo-pentadecanoyl-ACP in the cytosol. 12-methyl-tridecanoyl-ACP:malonyl-[acyl-carrier-protein] C-acyltransferase (decarboxylating) (EC 2.3.1.0), encoded by XM38_RS17915 and XM38_RS14960.
- NADPH + H+ + 14-methyl-3-oxo-pentadecanoyl-ACP <=> NADP + 14-methyl-3-hydroxy-pentadecanoyl-ACP in the cytosol. 14-methyl-3-oxo-pentadecanoyl-ACP:NADP+ oxidoreductase (EC 1.1.1.0), encoded by XM38_RS05820 and XM38_RS10380 and XM38_RS13410.
- H2O + Glycerone-phosphate => Phosphate + Glycerone in the cytosol. Glycerone phosphate phosphohydrolase (alkaline optimum) (EC 3.1.3.1, 3.1.3.2), encoded by XM38_RS25435 and XM38_RS05520 and XM38_RS17430 and XM38_RS09315.
- H+ + Glycerol-3-phosphate + Palmitoyl-CoA => CoA + 1-hexadecanoyl-sn-glycerol 3-phosphate in the cytosol. glycerol-3-phosphate: acyl-coa acyltransferase (16:0) (EC 2.3.1.15), encoded by XM38_RS23460 and XM38_RS17910.
- Palmitoyl-CoA + 1-hexadecanoyl-sn-glycerol 3-phosphate => CoA + 1,2-dihexadecanoyl-sn-glycerol 3-phosphate in the cytosol. palmitoyl-1-acylglycerol-3-phosphate O-acyltransferase (EC 2.3.1.51), encoded by XM38_RS13855 and XM38_RS17925.
- 4a-Hydroxytetrahydrobiopterin <=> H2O + Dihydrobiopterin in the cytosol. 4a-hydroxytetrahydrobiopterin hydro-lyase (EC 4.2.1.96), encoded by XM38_RS23380 and XM38_RS00660.
- ATP + CoA + fa11 => PPi + AMP + fa11coa in the cytosol. FACOAL170(ISO) (EC 6.2.1.3), encoded by XM38_RS09470 and XM38_RS09530 and XM38_RS06835 and XM38_RS24070 and XM38_RS19595.
- 24 UDP-N-acetylglucosamine + Stearoyllipoteichoic acid (n=24), linked, unsubstituted <=> 24 UDP + Stearoyllipoteichoic acid (n=24), linked, N-acetyl-D-glucosamine in the cytosol. stearoyl-lipoteichoic acid synthesis (n=24), linked, N-acetylglucosamine substituted (EC 2.7.8.-), encoded by XM38_RS18490 and XM38_RS16730.
- ATP + CoA + fa3 => PPi + AMP + fa3coa in the cytosol. FACOAL150(ISO) (EC 6.2.1.3), encoded by XM38_RS09470 and XM38_RS09530 and XM38_RS06835 and XM38_RS24070 and XM38_RS19595.
- NAD + Dihydrolipoamide <=> NADH + H+ + Lipoamide in the cytosol. Dihydrolipoamide:NAD+ oxidoreductase (EC 1.8.1.4), encoded by XM38_RS22775 or XM38_RS22775.
- 24 UDP-N-acetylglucosamine + Isohexadecanoyllipoteichoic acid (n=24), linked, unsubstituted <=> 24 UDP + Isohexadecanoyllipoteichoic acid (n=24), linked, N-acetyl-D-glucosamine in the cytosol. isohexadecanoyl-lipoteichoic acid synthesis (n=24), linked, N-acetylglucosamine substituted (EC 2.7.8.-), encoded by XM38_RS18490 and XM38_RS16730.
- NADH + H+ + 8-methyl-trans-non-2-enoyl-ACP => NAD + 8-methyl-nonanoyl-ACP in the cytosol. 8-methyl-trans-non-2-enoyl-ACP:NAD+ oxidoreductase (A-specific) (EC 1.3.1.0), encoded by XM38_RS22625.
- Malonyl-acyl-carrierprotein- + 8-methyl-nonanoyl-ACP => CO2 + ACP + 10-methyl-3-oxo-undecanoyl-ACP in the cytosol. 8-methyl-nonanoyl-ACP:malonyl-[acyl-carrier-protein] C-acyltransferase (decarboxylating) (EC 2.3.1.0), encoded by XM38_RS17915 and XM38_RS14960.
- NADPH + H+ + 10-methyl-3-oxo-undecanoyl-ACP <=> NADP + 10-methyl-3-hydroxy-undecanoyl-ACP in the cytosol. 10-methyl-3-oxo-undecanoyl-ACP:NADP+ oxidoreductase (EC 1.1.1.0), encoded by XM38_RS05820 and XM38_RS10380 and XM38_RS13410.
- Phosphate + Glycogen <=> Glucose-1-phosphate + glycogen(n-1) in the cytosol. 1,4-alpha-glucan-branching enzyme, encoded by XM38_RS04600 and XM38_RS00395 and XM38_RS05375 and XM38_RS00060.
- H2O + 5-Hydroxyisourate => CO2 + H+ + Allantoin in the cytosol. rxn04133, no gene assigned.
- 24 UDP-N-acetylglucosamine + Myristoyllipoteichoic acid (n=24), linked, unsubstituted <=> 24 UDP + Myristoyllipoteichoic acid (n=24), linked, N-acetyl-D-glucosamine in the cytosol. myristoyl-lipoteichoic acid synthesis (n=24), linked, N-acetylglucosamine substituted (EC 2.7.8.-), encoded by XM38_RS18490 and XM38_RS16730.
- NADH + H+ + trans-Octodec-2-enoyl-ACP => NAD + Octodecanoyl-ACP in the cytosol. trans-Octodec-2-enoyl-ACP:NAD+ oxidoreductase (A-specific) (EC 1.3.1.0), encoded by XM38_RS22625.
- O2 + 2 Isobutyryl-CoA => 2 H2O + 2 Methacrylyl-CoA in the cytosol. 2-Methylpropanoyl-CoA:oxygen 2,3-oxidoreductase (EC 1.3.99.2), encoded by XM38_RS09850.
- 24 UDP-N-acetylglucosamine + Isotetradecanoyllipoteichoic acid (n=24), linked, unsubstituted <=> 24 UDP + Isotetradecanoyllipoteichoic acid (n=24), linked, N-acetyl-D-glucosamine in the cytosol. isotetradecanoyl-lipoteichoic acid synthesis (n=24), linked, N-acetylglucosamine substituted (EC 2.7.8.-), encoded by XM38_RS18490 and XM38_RS16730.
- NAD + 4-Hydroxy-benzylalcohol => NADH + H+ + p-Hydroxybenzaldehyde in the cytosol. 4-hydroxy-benzyl-alcohol dehydrogenase, no gene assigned.
- Citrate => Isocitrate in the cytosol. citrate hydroxymutase (EC 4.2.1.3), no gene assigned.
- CO2 + Succinate + Uridine => O2 + 2-Oxoglutarate + Deoxyuridine in the cytosol. 2-Deoxyuridine,2-oxoglutarate:oxygen oxidoreductase (2'-hydroxylating) (EC 1.14.11.3), no gene assigned.
- O2 + 2-Octaprenyl-6-methoxyphenol => H2O + 2-Octaprenyl-6-methoxy-1,4-benzoquinone in the cytosol. 2-octaprenyl-6-methoxyphenol hydroxylase, no gene assigned.
- O2 + 2 2-Octaprenylphenol => 2 2-Octaprenyl-6-hydroxyphenol in the cytosol. 2-octaprenylphenol hydroxylase, no gene assigned.
- H2O + trdox + Peptide-L-methionine <=> trdrd + Peptide-L-methionine (R)-S-oxide in the cytosol. peptide-methionine:thioredoxin-disulfide S-oxidoreductase (EC 1.8.4.12), encoded by XM38_RS06955.
- H2O2 + trdrd => 2 H2O + trdox in the cytosol. hydrogen peroxide reductase (thioredoxin) (EC 1.11.1.-), encoded by XM38_RS24825 and XM38_RS05815.
- TPP + ALCTT <=> Pyruvate + 2-Hydroxyethyl-ThPP in the cytosol. 2-Acetolactate pyruvate-lyase (carboxylating) (EC 2.2.1.6), encoded by XM38_RS05490 and XM38_RS18510.
- 2-Oxobutyrate + 2-Hydroxyethyl-ThPP <=> TPP + 2-Aceto-2-hydroxybutanoate in the cytosol. (S)-2-Aceto-2-hydroxybutanoate pyruvate-lyase (carboxylating) (EC 2.2.1.6), encoded by XM38_RS05490 and XM38_RS18510.